One subsystem of Lreu_LTH5448 (Lactobacillus_reuteri_MM41A_GEM), a genome-scale metabolic model of Limosilactobacillus reuteri: 16 reactions and 24 genes.
The model file names no subsystems; reactions are grouped by the subsystem or pathway that their identifiers have in BiGG, VMH, KEGG or MetaCyc, so a group may be only a fragment of its pathway.

- D-Erythrose 4-phosphate + H2O + Phosphoenolpyruvate => 2-Dehydro-3-deoxy-D-arabino-heptonate 7-phosphate + Phosphate in the cytosol. 3-deoxy-D-arabino-heptulosonate 7-phosphate synthetase (EC 2.5.1.54), encoded by LLMG_RS00665_missing or LLMG_RS06200_missing. Rhea 14717, 14718; KEGG R01826; MetaNetX MNXR97218.
- 2-Dehydro-3-deoxy-D-arabino-heptonate 7-phosphate => 3-Dehydroquinate + Phosphate in the cytosol. 3-dehydroquinate synthase (EC 4.2.3.4), encoded by LLMG_RS09700_missing. Rhea 21968, 21969; KEGG R03083; MetaNetX MNXR97447.
- 3-Dehydroquinate <=> 3-Dehydroshikimate + H2O in the cytosol. 3-dehydroquinate dehydratase, irreversible (EC 4.2.1.10), encoded by LLMG_RS04035_missing. Rhea 21096, 21097; KEGG R03084; MetaNetX MNXR97449.
- 3-Dehydroshikimate + H+ + NADPH <=> NADP+ + Shikimate in the cytosol. Shikimate dehydrogenase (EC 1.1.1.25, 1.1.1.282), encoded by LLMG_RS09705_missing. Rhea 17737, 17738; KEGG R02413; MetaNetX MNXR104378.
- ATP + Shikimate => ADP + H+ + Shikimate 5-phosphate in the cytosol. Shikimate kinase (EC 2.7.1.71), encoded by LLMG_RS09635_missing. Rhea 13121, 13122; KEGG R02412; MetaNetX MNXR104379.
- Phosphoenolpyruvate + Shikimate 5-phosphate <=> 5-O-(1-Carboxyvinyl)-3-phosphoshikimate + Phosphate in the cytosol. 3-phosphoshikimate 1-carboxyvinyltransferase (EC 2.5.1.19), encoded by LLMG_RS09640_missing. Rhea 21256, 21257; KEGG R03460; MetaNetX MNXR103226.
- 5-O-(1-Carboxyvinyl)-3-phosphoshikimate => Chorismate + Phosphate in the cytosol. Chorismate synthase (EC 4.2.3.5), encoded by LLMG_RS09680_missing. Rhea 21020, 21021; KEGG R01714; MetaNetX MNXR96709.
- Chorismate + L-Glutamine => Anthranilate + L-Glutamate + H+ + Pyruvate in the cytosol. Anthranilate synthase (EC 4.1.3.27), encoded by LLMG_RS05235_missing and LLMG_RS05240_missing. Rhea 21732, 21733; KEGG R00986; MetaNetX MNXR95843.
- Anthranilate + 5-Phospho-alpha-D-ribose 1-diphosphate => Diphosphate + N-(5-Phospho-D-ribosyl)anthranilate in the cytosol. Anthranilate phosphoribosyltransferase (EC 2.4.2.18), encoded by LLMG_RS05245_missing. Rhea 11768, 11769; KEGG R01073; MetaNetX MNXR95842.
- N-(5-Phospho-D-ribosyl)anthranilate <=> 1-(2-Carboxyphenylamino)-1-deoxy-D-ribulose 5-phosphate in the cytosol. Phosphoribosylanthranilate isomerase (irreversible) (EC 5.3.1.24), encoded by LLMG_RS05270_missing. Rhea 21540, 21541; KEGG R03509; MetaNetX MNXR103156.
- 1-(2-Carboxyphenylamino)-1-deoxy-D-ribulose 5-phosphate + H+ => C'-(3-Indolyl)-glycerol 3-phosphate + CO2 + H2O in the cytosol. Indole-3-glycerol-phosphate synthase (EC 4.1.1.48), encoded by LLMG_RS05265_missing. Rhea 23476, 23477; KEGG R03508; MetaNetX MNXR100814.
- C'-(3-Indolyl)-glycerol 3-phosphate + L-Serine => Glyceraldehyde 3-phosphate + H2O + L-Tryptophan in the cytosol. Tryptophan synthase (indoleglycerol phosphate) (EC 4.2.1.20), encoded by LLMG_RS05280_missing and LLMG_RS05285_missing. Rhea 10532, 10533; KEGG R02722; MetaNetX MNXR104343.
- 2-Oxoglutarate + L-Phenylalanine <=> L-Glutamate + Phenylpyruvate in the cytosol. Phenylalanine transaminase (EC 2.6.1.1, 2.6.1.42, 2.6.1.5, 2.6.1.57, 2.6.1.58, 2.6.1.9), encoded by ((LLMG_RS06585_missing or (HN00_RS08815 or LLMG_RS10105_missing)) or (HN00_RS04095 or lp_2684_missing or lp_1739_missing)) or HN00_RS09725. KEGG R00694; MetaNetX MNXR102631.
- 2-Oxoglutarate + L-Tyrosine <=> 3-(4-Hydroxyphenyl)pyruvate + L-Glutamate in the cytosol. Tyrosine transaminase (EC 2.6.1.1, 2.6.1.5, 2.6.1.57, 2.6.1.9), encoded by ((LLMG_RS06585_missing or (HN00_RS08815 or LLMG_RS10105_missing)) or (HN00_RS04095 or lp_2684_missing or lp_1739_missing)) or HN00_RS09725. Rhea 15093, 15094; KEGG R00734; MetaNetX MNXR105000.
- Chorismate => Prephenate in the cytosol. Chorismate mutase (EC 5.4.99.5), encoded by LLMG_RS12465_missing. Rhea 13897, 13898; KEGG R01715; MetaNetX MNXR96708.
- NAD+ + Prephenate => 3-(4-Hydroxyphenyl)pyruvate + CO2 + NADH in the cytosol. Prephenate dehydrogenase (EC 1.3.1.12), encoded by LLMG_RS09645_missing. Rhea 13869, 13870; KEGG R01728; MetaNetX MNXR103121.

Genes: LLMG_RS05245_missing, LLMG_RS05235_missing, LLMG_RS05240_missing, LLMG_RS12465_missing, LLMG_RS09680_missing, LLMG_RS00665_missing, LLMG_RS06200_missing, LLMG_RS09700_missing, LLMG_RS04035_missing, LLMG_RS05265_missing, LLMG_RS06585_missing, HN00_RS08815, LLMG_RS10105_missing, HN00_RS04095, lp_2684_missing, lp_1739_missing, HN00_RS09725, LLMG_RS09645_missing, LLMG_RS05270_missing, LLMG_RS09640_missing, LLMG_RS09705_missing, LLMG_RS09635_missing, LLMG_RS05280_missing, LLMG_RS05285_missing

Subsystem: Tyrosine, Tryptophan, and Phenylalanine Metabolism